One subsystem of EMBL GEMs Lactobacillus mucosae LM1, a genome-scale metabolic model of Lactobacillus mucosae LM1: 4 reactions and 3 genes.
The model file names no subsystems; reactions are grouped by the subsystem or pathway that their identifiers have in BiGG, VMH, KEGG or MetaCyc, so a group may be only a fragment of its pathway.

1. DCMP deaminase, EC 3.5.4.12
   DCMP + H+ + H2O <=> DUMP + Ammonium  (cytosol)
   Genes: AC1KBQ_RS03105

2. Pyrimidine-nucleoside phosphorylase (cytosine), EC 2.4.2.2
   Cytosine + Alpha-D-Ribose 1-phosphate => Cytidine + Phosphate  (cytosol)
   Genes: WP_006500079.1

3. ITP:cytidine 5'-phosphotransferase, EC 2.7.1.48
   Cytidine + ITP => CMP + H+ + IDP  (cytosol)
   Genes: WP_006499983.1

4. Uridine kinase (ITP:Uridine), EC 2.7.1.48
   ITP + Uridine => H+ + IDP + UMP  (cytosol)
   Genes: WP_006499983.1

Genes: AC1KBQ_RS03105, WP_006499983.1, WP_006500079.1

Subsystem: Pyrimidine metabolism